Fructose and mannose metabolism in an organism or community that the file does not name
Subsystem of CACIA_model_kbase (C-CoMP-STC/GEM-utilities), a genome-scale metabolic model of an organism or community that the file does not name. It holds 11 reactions and 15 genes.
The model file names no subsystems; reactions are grouped by the subsystem or pathway that their identifiers have in BiGG, VMH, KEGG or MetaCyc, so a group may be only a fragment of its pathway.

- NADP + GDP-L-fucose <-> H+ + GDP-4-dehydro-D-rhamnose + NADPH in the cytosol. GDP-L-fucose:NADP+ 4-oxidoreductase (3,5-epimerizing) (EC 1.1.1.271), encoded by kb|g.220339.CDS.1460.
- GDP-mannose <-> H2O + GDP-4-dehydro-D-rhamnose in the cytosol. GDPmannose 4,6-hydro-lyase (EC 4.2.1.47), encoded by kb|g.220339.CDS.3420 and kb|g.220339.CDS.1462.
- D-fructose-1-phosphate + ATP <-> ADP + D-fructose-1,6-bisphosphate in the cytosol. ATP:D-fructose-1-phosphate 6-phosphotransferase (EC 2.7.1.56), encoded by kb|g.220339.CDS.2619.
- D-fructose-1-phosphate <-> D-Glyceraldehyde + Glycerone-phosphate in the cytosol. D-Fructose 1-phosphate D-glyceraldehyde-3-phosphate-lyase (EC 4.1.2.13), encoded by kb|g.220339.CDS.209.
- L-Rhamnulose 1-phosphate <-> L-Lactaldehyde + Glycerone-phosphate in the cytosol. L-Rhamnulose-1-phosphate lactaldehyde-lyase (EC 4.1.2.19), encoded by kb|g.220339.CDS.1743.
- L-Rhamnose <-> L-Rhamnulose in the cytosol. L-Rhamnose ketol-isomerase (EC 5.3.1.14), encoded by kb|g.220339.CDS.1742.
- ATP + L-Rhamnulose <-> L-Rhamnulose 1-phosphate + ADP in the cytosol. ATP:L-rhamnulose 1-phosphotransferase (EC 2.7.1.5), encoded by kb|g.220339.CDS.1067.
- NAD + Sorbitol <-> H+ + NADH + D-Fructose in the cytosol. D-Glucitol:NAD+ 2-oxidoreductase (EC 1.1.1.14, 1.1.1.15), encoded by kb|g.220339.CDS.4063 and kb|g.220339.CDS.4062.
- D-Mannitol + NAD <-> H+ + NADH + D-Fructose in the cytosol. D-Mannitol:NAD+ 2-oxidoreductase (EC 1.1.1.11, 1.1.1.67), encoded by kb|g.220339.CDS.4061.
- D-mannose-6-phosphate <-> D-Mannose1-phosphate in the cytosol. D-Mannose 6-phosphate 1,6-phosphomutase (EC 5.4.2.8), encoded by kb|g.220339.CDS.1729 and kb|g.220339.CDS.865.
- D-Mannose1-phosphate + GDP <-> H+ + Phosphate + GDP-mannose in the cytosol. GDP:D-mannose-1-phosphate guanylyltransferase (EC 2.7.7.22), encoded by kb|g.220339.CDS.2110 and kb|g.220339.CDS.2236.

Genes: kb|g.220339.CDS.1460, kb|g.220339.CDS.2619, kb|g.220339.CDS.2110, kb|g.220339.CDS.2236, kb|g.220339.CDS.1067, kb|g.220339.CDS.209, kb|g.220339.CDS.3420, kb|g.220339.CDS.1462, kb|g.220339.CDS.1742, kb|g.220339.CDS.4063, kb|g.220339.CDS.4062, kb|g.220339.CDS.1729, kb|g.220339.CDS.865, kb|g.220339.CDS.4061, kb|g.220339.CDS.1743